One subsystem of 17428 (SBRG/Pseudomonas_putida_GEMs), a genome-scale metabolic model of an organism or community that the file does not name: 3 reactions and 6 genes.
The model file names no subsystems; reactions are grouped by the subsystem or pathway that their identifiers have in BiGG, VMH, KEGG or MetaCyc, so a group may be only a fragment of its pathway.

- Acetoacetate + Succinyl-CoA -> Acetoacetyl-CoA + Succinate in the cytosol. 3 oxoacid CoA transferase Succinyl CoA acetoacetate (EC 2.8.3.5), encoded by PP_3122 and PP_3123.
- Gamma-hydroxybutyrate + Succinyl-CoA <-> 4-Hydroxybutanoyl-CoA + Succinate in the cytosol. 3-oxoacid CoA-transferase (Succinyl-CoA: 4-hydroxybutanoate), encoded by Gmet_2054 or Gmet_3294 or Gmet_3304.
- H+ + NADPH + Succinic semialdehyde <-> Gamma-hydroxybutyrate + NADP+ in the cytosol. Gamma-hydroxybutyrate dehydrogenase (NADPH) (EC 1.1.1.-), encoded by ghr.

Genes: PP_3122, PP_3123, Gmet_2054, Gmet_3294, Gmet_3304, ghr

Subsystem: Central Metabolism